reductive glycine pathway of autotrophic CO2 fixation in an organism or community that the file does not name
Subsystem of filtered-Reactions.tbl (DriesClose/Validation-PaRMMoSaHN), a genome-scale metabolic model of an organism or community that the file does not name. It holds 7 reactions and 4 genes.

- ATP + CoA + Acetate => PPi + H+ + AMP + Acetyl-CoA in the cytosol. Acetate:CoA ligase (AMP-forming) (EC 6.2.1.1), no gene assigned.
- ATP + Acetate <=> ADP + Acetylphosphate in the cytosol. ATP:acetate phosphotransferase (EC 2.7.2.1), encoded by KDHFCO_11885 or KDHFCO_11890.
- ATP + Acetate => PPi + Acetyl adenylate in the cytosol. ATP:acetate adenylyltransferase (EC 6.2.1.1), no gene assigned.
- CoA + Acetyl adenylate => H+ + AMP + Acetyl-CoA in the cytosol. acetyl adenylate:CoA acetyltransferase (EC 6.2.1.1), no gene assigned.
- ATP + Formate + Tetrahydrofolate => Phosphate + ADP + 10-Formyltetrahydrofolate in the cytosol. Formate:tetrahydrofolate ligase (ADP-forming) (EC 6.3.4.3), encoded by KDHFCO_08270.
- H2O + 5-10-Methenyltetrahydrofolate <=> H+ + 10-Formyltetrahydrofolate in the cytosol. 5,10-Methenyltetrahydrofolate 5-hydrolase(decyclizing) (EC 3.5.4.9), encoded by KDHFCO_08795.
- NADP + 5-10-Methylenetetrahydrofolate <=> NADPH + 5-10-Methenyltetrahydrofolate in the cytosol. 5,10-methylenetetrahydrofolate:NADP+ oxidoreductase (EC 1.5.1.5), encoded by KDHFCO_08795.